One subsystem of EMBL GEMs Escherichia coli str K 12 substr MG1655, a genome-scale metabolic model of Escherichia coli str K 12 substr MG1655: 3 reactions and 13 genes.
The model file names no subsystems; reactions are grouped by the subsystem or pathway that their identifiers have in BiGG, VMH, KEGG or MetaCyc, so a group may be only a fragment of its pathway.

- ATP [cytosol] + H2O [cytosol] + L-Arginine [extracellular space] → ADP [cytosol] + L-Arginine [cytosol] + H+ [cytosol] + Phosphate [cytosol]. L-arginine transport via ABC system (EC 3.6.3.21), encoded by (NP_415381.1 and NP_415382.1 and NP_415383.1 and NP_415385.1) or (NP_416809.1 and NP_416810.1 and NP_416811.1 and NP_416813.1).
- ATP [cytosol] + H2O [cytosol] + L-Lysine [extracellular space] → ADP [cytosol] + H+ [cytosol] + L-Lysine [cytosol] + Phosphate [cytosol]. L-lysine transport via ABC system (EC 3.6.3.21), encoded by NP_416809.1 and NP_416810.1 and NP_416811.1 and NP_416813.1.
- ATP [cytosol] + H2O [cytosol] + L-Threonine [extracellular space] → ADP [cytosol] + H+ [cytosol] + Phosphate [cytosol] + L-Threonine [cytosol]. L-threonine transport via ABC system, encoded by NP_417911.4 and NP_417912.1 and NP_417913.1 and NP_417914.1 and YP_026223.1.

Genes: NP_415381.1, NP_415382.1, NP_415383.1, NP_415385.1, NP_416809.1, NP_416810.1, NP_416811.1, NP_416813.1, NP_417911.4, NP_417912.1, NP_417913.1, NP_417914.1, YP_026223.1

Subsystem: ATP-driven transport